One subsystem of Model Exported from COBRA Toolbox (emilpaulitz/PCM), a genome-scale metabolic model of Arabidopsis thaliana: 3 reactions and 15 genes.

reaction | equation | compartment | EC | gene rule | PMID
S-adenosyl-L-homocysteine hydrolase | H2O, water + Adenosylhomocysteine -> Homocysteine + Adenosine | chloroplast | 3.13.2.1 | Potri.001G320500 or Potri.017G059400 | -
5-Methyltetrahydropteroyltri-L-glutamate:L-homocysteine S-methyltransferase | Homocysteine + 5-Methyltetrahydropteroyltri-L-glutamate -> L-Methionine + Tetrahydropteroyltri-L-glutamate | chloroplast | 2.1.1.14 | lcl_NW_015847405.1_prot_XP_016510071.1_22951 or lcl_NW_015880724.1_prot_XP_016437578.1_33325 or lcl_NW_015880724.1_prot_XP_016437579.1_33326 or lcl_NW_015888398.1_prot_XP_016442966.1_38176 or lcl_NW_015888398.1_prot_XP_016442967.1_38177 or lcl_NW_015920290.1_prot_XP_016469453.1_61994 or lcl_NW_015920290.1_prot_XP_016469454.1_61995 or lcl_NW_015928582.1_prot_XP_016476139.1_68003 or lcl_NW_015928582.1_prot_XP_016476141.1_68004 or lcl_NW_015951420.1_prot_XP_016491447.1_81762 or lcl_NW_015951420.1_prot_XP_016491448.1_81763 | -
ATP:L-methionine S-adenosyltransferase | H2O, water + Adenosine 5-triphosphate + L-Methionine -> Orthophosphate + Diphosphate, Pyrophosphate + S-Adenosylmethionine | chloroplast | 2.5.1.6 | GRMZM2G120302_T02.CDS or GRMZM2G120302_T01.CDS | -

Subsystem: MetaCyc:S-adenosyl-L-methionine salvage II